Cardiolipin Biosynthesis CL(16:0/18:0/18:2(9Z,12Z)/22:0) (SMP0098429, PW099452)

Organism: Drosophila melanogaster
Category: Metabolic

Steps
1. NADH + Dihydroxyacetone phosphate + Hydrogen Ion => NAD + Glycerol 3-phosphate; catalysed by Glycerol-3-phosphate dehydrogenase [NAD(+)], cytoplasmic (Gpdh)
2. Palmityl-CoA + Glycerol 3-phosphate => Coenzyme A + LPA(16:0/0:0); catalysed by BcDNA.GH07066 (mino)
3. Stearoyl-CoA + LPA(16:0/0:0) => Coenzyme A + PA(16:0/18:0); catalysed by 1-acyl-sn-glycerol-3-phosphate acyltransferase (Agpat1)
4. Transport: PA(16:0/18:0) [Mitochondrial Outer Membrane] => PA(16:0/18:0) [Mitochondrial Inner Membrane]
5. Cytidine triphosphate + PA(16:0/18:0) => CDP-DG(16:0/18:0) + Pyrophosphate; catalysed by Phosphatidate cytidylyltransferase (CdsA-RA); EC 2.7.7.41
6. CDP-DG(16:0/18:0) + Glycerol 3-phosphate => Cytidine monophosphate + PGP(16:0/18:0); catalysed by CDP-diacylglycerol--glycerol-3-phosphate 3-phosphatidyltransferase (PL D); EC 2.7.8.5
7. Water + PGP(16:0/18:0) => PG(16:0/18:0) + Phosphate; catalysed by Phosphatidylglycerophosphatase and protein-tyrosine phosphatase 1 (PTPMT1)
8. CDP-DG(18:2(9Z,12Z)/22:0) + PG(16:0/18:0) => Cytidine monophosphate + CL(16:0/18:0/18:2(9Z,12Z)/22:0); catalysed by Probable cardiolipin synthase (CMP-forming) (CLS)

Linked pathways
Glycolysis via Dihydroxyacetone phosphate

Proteins
Phosphatidate cytidylyltransferase (CdsA-RA, B6IDT4); BcDNA.GH07066 (mino, Q9Y137); 1-acyl-sn-glycerol-3-phosphate acyltransferase (Agpat1, Q9VYJ4); Glycerol-3-phosphate dehydrogenase [NAD(+)], cytoplasmic (Gpdh, Q9VML0); CDP-diacylglycerol--glycerol-3-phosphate 3-phosphatidyltransferase (PL D, Q9VE36); Phosphatidylglycerophosphatase and protein-tyrosine phosphatase 1 (PTPMT1, Q9VCI6); Probable cardiolipin synthase (CMP-forming) (CLS, Q9VBN4)

Metabolites
CDP-DG(16:0/18:0); CDP-DG(18:2(9Z,12Z)/22:0); CL(16:0/18:0/18:2(9Z,12Z)/22:0); Coenzyme A; Cytidine monophosphate; Cytidine triphosphate; Dihydroxyacetone phosphate; Glycerol 3-phosphate; Hydrogen Ion; LPA(16:0/0:0); NAD; NADH; PA(16:0/18:0); PG(16:0/18:0); PGP(16:0/18:0); Palmityl-CoA; Phosphate; Pyrophosphate; Stearoyl-CoA; Water

Description
Cardiolipin (CL) is an important component of the inner mitochondrial membrane where it constitutes about 20% of the total lipid composition. It is essential for the optimal function of numerous enzymes that are involved in mitochondrial energy metabolism (Wikipedia). Cardiolipin biosynthesis occurs mainly in the mitochondria, but there also exists an alternative synthesis route for CDP-diacylglycerol that takes place in the endoplasmic reticulum. This second route may supplement this pathway. All membrane-localized enzymes are coloured dark green in the image. First, dihydroxyacetone phosphate (or glycerone phosphate) from glycolysis is used by the cytosolic enzyme glycerol-3-phosphate dehydrogenase [NAD(+)] to synthesize sn-glycerol 3-phosphate. Second, the mitochondrial outer membrane enzyme glycerol-3-phosphate acyltransferase esterifies an acyl-group to the sn-1 position of sn-glycerol 3-phosphate to form 1-acyl-sn-glycerol 3-phosphate (lysophosphatidic acid or LPA). Third, the enzyme 1-acyl-sn-glycerol-3-phosphate acyltransferase converts LPA into phosphatidic acid (PA or 1,2-diacyl-sn-glycerol 3-phosphate) by esterifying an acyl-group to the sn-2 position of the glycerol backbone. PA is then transferred to the inner mitochondrial membrane to continue cardiolipin synthesis. Fourth, magnesium-dependent phosphatidate cytidylyltransferase catalyzes the conversion of PA into CDP-diacylglycerol. Fifth, CDP-diacylglycerol--glycerol-3-phosphate 3-phosphatidyltransferase synthesizes phosphatidylglycerophosphate (PGP). Sixth, phosphatidylglycerophosphatase and protein-tyrosine phosphatase dephosphorylates PGP to form phosphatidylglycerol (PG). Last, cardiolipin synthase catalyzes the synthesis of cardiolipin by transferring a phosphatidyl group from a second CDP-diacylglycerol to PG. It requires a divalent metal cation cofactor.